Cardiolipin Biosynthesis CL(18:1(9Z)/22:6(4Z,7Z,10Z,13Z,16Z,19Z)/22:5(7Z,10Z,13Z,16Z,19Z)/22:5(7Z,10Z,13Z,16Z,19Z)) (SMP0079452, PW080468)

Organism: Bos taurus
Category: Metabolic
Propagated by homology from PW030131

Description
Cardiolipin (CL) is an important component of the inner mitochondrial membrane where it constitutes about 20% of the total lipid composition. It is essential for the optimal function of numerous enzymes that are involved in mitochondrial energy metabolism. (Wikipedia) Cardiolipin biosynthesis occurs mainly in the mitochondria, but there also exists an alternative synthesis route for CDP-diacylglycerol that takes place in the endoplasmic reticulum. This second route may supplement this pathway. All membrane-localized enzymes are coloured dark green in the image. First, dihydroxyacetone phosphate (or glycerone phosphate) from glycolysis is used by the cytosolic enzyme glycerol-3-phosphate dehydrogenase [NAD(+)] to synthesize sn-glycerol 3-phosphate. Second, the mitochondrial outer membrane enzyme glycerol-3-phosphate acyltransferase esterifies an acyl-group to the sn-1 position of sn-glycerol 3-phosphate to form 1-acyl-sn-glycerol 3-phosphate (lysophosphatidic acid or LPA). Third, the enzyme 1-acyl-sn-glycerol-3-phosphate acyltransferase converts LPA into phosphatidic acid (PA or 1,2-diacyl-sn-glycerol 3-phosphate) by esterifying an acyl-group to the sn-2 position of the glycerol backbone. PA is then transferred to the inner mitochondrial membrane to continue cardiolipin synthesis. Fourth, magnesium-dependent phosphatidate cytidylyltransferase catalyzes the conversion of PA into CDP-diacylglycerol. Fifth, CDP-diacylglycerol--glycerol-3-phosphate 3-phosphatidyltransferase synthesizes phosphatidylglycerophosphate (PGP). Sixth, phosphatidylglycerophosphatase and protein-tyrosine phosphatase dephosphorylates PGP to form phosphatidylglycerol (PG). Last, cardiolipin synthase catalyzes the synthesis of cardiolipin by transferring a phosphatidyl group from a second CDP-diacylglycerol to PG. It requires a divalent metal cation cofactor.

Reactions
1. NADH + Dihydroxyacetone phosphate + Hydrogen Ion => NAD + Glycerol 3-phosphate; catalysed by Glycerol-3-phosphate dehydrogenase [NAD(+)], cytoplasmic (GPD1)
2. Oleoyl-CoA + Glycerol 3-phosphate => Coenzyme A + LPA(18:1(9Z)/0:0); catalysed by Dihydroxyacetone phosphate acyltransferase (GNPAT)
3. Docosahexaenoyl-CoA + LPA(18:1(9Z)/0:0) => Coenzyme A + PA(18:1(9Z)/22:6(4Z,7Z,10Z,13Z,16Z,19Z)); catalysed by 1-acyl-sn-glycerol-3-phosphate acyltransferase delta (AGPAT4)
4. Transport: PA(18:1(9Z)/22:6(4Z,7Z,10Z,13Z,16Z,19Z)) [Mitochondrial Outer Membrane] => PA(18:1(9Z)/22:6(4Z,7Z,10Z,13Z,16Z,19Z)) [Mitochondrial Inner Membrane]
5. Cytidine triphosphate + PA(18:1(9Z)/22:6(4Z,7Z,10Z,13Z,16Z,19Z)) => CDP-DG(18:1(9Z)/22:6(4Z,7Z,10Z,13Z,16Z,19Z)) + Pyrophosphate; catalysed by Phosphatidate cytidylyltransferase 2 (CDS2); EC 2.7.7.41
6. CDP-DG(18:1(9Z)/22:6(4Z,7Z,10Z,13Z,16Z,19Z)) + Glycerol 3-phosphate => Cytidine monophosphate + PGP(18:1(9Z)/22:6(4Z,7Z,10Z,13Z,16Z,19Z)); catalysed by CDP-diacylglycerol--glycerol-3-phosphate 3-phosphatidyltransferase, mitochondrial (PGS1); EC 2.7.8.5
7. Water + PGP(18:1(9Z)/22:6(4Z,7Z,10Z,13Z,16Z,19Z)) => PG(18:1(9Z)/22:6(4Z,7Z,10Z,13Z,16Z,19Z)) + Phosphate; catalysed by Protein tyrosine phosphatase, mitochondrial 1 (PTPMT1)
8. PG(18:1(9Z)/22:6(4Z,7Z,10Z,13Z,16Z,19Z)) + CDP-DG(22:5(7Z,10Z,13Z,16Z,19Z)/22:5(7Z,10Z,13Z,16Z,19Z)) => Cytidine monophosphate + CL(18:1(9Z)/22:6(4Z,7Z,10Z,13Z,16Z,19Z)/22:5(7Z,10Z,13Z,16Z,19Z)/22:5(7Z,10Z,13Z,16Z,19Z)); catalysed by CRLS1 protein (CRLS1)

Linked pathways
Glycolysis via Dihydroxyacetone phosphate

Proteins
Glycerol-3-phosphate dehydrogenase [NAD(+)], cytoplasmic (GPD1, Q5EA88); Phosphatidate cytidylyltransferase 2 (CDS2, A0JNC1); Dihydroxyacetone phosphate acyltransferase (GNPAT, A4IF87); CDP-diacylglycerol--glycerol-3-phosphate 3-phosphatidyltransferase, mitochondrial (PGS1, Q2KJ28); CRLS1 protein (CRLS1, A5PJS7); Protein tyrosine phosphatase, mitochondrial 1 (PTPMT1, Q2NKZ7); 1-acyl-sn-glycerol-3-phosphate acyltransferase delta (AGPAT4, Q5E9R2)

Metabolites
CDP-DG(18:1(9Z)/22:6(4Z,7Z,10Z,13Z,16Z,19Z)); CDP-DG(22:5(7Z,10Z,13Z,16Z,19Z)/22:5(7Z,10Z,13Z,16Z,19Z)); CL(18:1(9Z)/22:6(4Z,7Z,10Z,13Z,16Z,19Z)/22:5(7Z,10Z,13Z,16Z,19Z)/22:5(7Z,10Z,13Z,16Z,19Z)); Coenzyme A; Cytidine monophosphate; Cytidine triphosphate; Dihydroxyacetone phosphate; Docosahexaenoyl-CoA; Glycerol 3-phosphate; Hydrogen Ion; LPA(18:1(9Z)/0:0); NAD; NADH; Oleoyl-CoA; PA(18:1(9Z)/22:6(4Z,7Z,10Z,13Z,16Z,19Z)); PG(18:1(9Z)/22:6(4Z,7Z,10Z,13Z,16Z,19Z)); PGP(18:1(9Z)/22:6(4Z,7Z,10Z,13Z,16Z,19Z)); Phosphate; Pyrophosphate; Water

References
PMID 22409430